One subsystem of EMBL GEMs Johnsonella ignava ATCC 51276, a genome-scale metabolic model of Johnsonella ignava ATCC 51276: 113 reactions and 32 genes.
The model file names no subsystems; reactions are grouped by the subsystem or pathway that their identifiers have in BiGG, VMH, KEGG or MetaCyc, so a group may be only a fragment of its pathway.

1. 3-oxoacyl-[acyl-carrier-protein] reductase (n-C4:0), EC 1.1.1.100
   Acetoacetyl-ACP + H+ + NADPH <-> (3R)-3-Hydroxyacyl-[acyl-carrier protein] + NADP+  (cytosol)
   Genes: WP_005538997.1 or WP_005542270.1

2. 3-hydroxyacyl-[acyl-carrier-protein] dehydratase (n-C4:0), EC 4.2.1.58
   (3R)-3-Hydroxyacyl-[acyl-carrier protein] -> But-2-enoyl-[acyl-carrier protein] + H2O  (cytosol)
   Genes: WP_040883111.1

3. Enoyl-[acyl-carrier-protein] reductase (NADH) (n-C4:0), EC 2.3.1.-
   But-2-enoyl-[acyl-carrier protein] + H+ + NADH -> Butyryl-ACP (n-C4:0ACP) + NAD+  (cytosol)
   Genes: WP_005542272.1

4. 3-oxoacyl-[acyl-carrier-protein] synthase (n-C6:0), EC 2.3.1.86
   Butyryl-ACP (n-C4:0ACP) + H+ + Malonyl-[acyl-carrier protein] -> 3-Oxohexanoyl-[acyl-carrier protein] + Acyl carrier protein + CO2  (cytosol)
   Genes: WP_005542267.1 or WP_005542275.1

5. 3-oxoacyl-[acyl-carrier-protein] reductase (n-C6:0), EC 2.3.1.86
   3-Oxohexanoyl-[acyl-carrier protein] + H+ + NADPH <-> (R)-3-Hydroxyhexanoyl-[acyl-carrier protein] + NADP+  (cytosol)
   Genes: WP_005538997.1 or WP_005542270.1

6. 3-hydroxyacyl-[acyl-carrier-protein] dehydratase (n-C6:0), EC 4.2.1.59
   (R)-3-Hydroxyhexanoyl-[acyl-carrier protein] -> H2O + Trans-Hex-2-enoyl-[acyl-carrier protein]  (cytosol)
   Genes: WP_040883111.1

7. Enoyl-[acyl-carrier-protein] reductase (NADH) (n-C6:0), EC 2.3.1.-
   H+ + NADH + Trans-Hex-2-enoyl-[acyl-carrier protein] -> Hexanoyl-ACP (n-C6:0ACP) + NAD+  (cytosol)
   Genes: WP_005542272.1

8. 3-oxoacyl-[acyl-carrier-protein] synthase (n-C8:0), EC 2.3.1.86
   H+ + Hexanoyl-ACP (n-C6:0ACP) + Malonyl-[acyl-carrier protein] -> 3-Oxooctanoyl-[acyl-carrier protein] + Acyl carrier protein + CO2  (cytosol)
   Genes: WP_005542267.1 or WP_005542275.1

9. 3-oxoacyl-[acyl-carrier-protein] reductase (n-C8:0), EC 2.3.1.86
   3-Oxooctanoyl-[acyl-carrier protein] + H+ + NADPH <-> (R)-3-Hydroxyoctanoyl-[acyl-carrier protein] + NADP+  (cytosol)
   Genes: WP_005538997.1 or WP_005542270.1

10. 3-hydroxyacyl-[acyl-carrier-protein] dehydratase (n-C8:0), EC 4.2.1.59
   (R)-3-Hydroxyoctanoyl-[acyl-carrier protein] -> H2O + Trans-Oct-2-enoyl-[acyl-carrier protein]  (cytosol)
   Genes: WP_040883111.1

11. Enoyl-[acyl-carrier-protein] reductase (NADH) (n-C8:0), EC 2.3.1.-
   H+ + NADH + Trans-Oct-2-enoyl-[acyl-carrier protein] -> NAD+ + Octanoyl-ACP (n-C8:0ACP)  (cytosol)
   Genes: WP_005542272.1

12. 3-oxoacyl-[acyl-carrier-protein] synthase (n-C10:0), EC 2.3.1.86
   H+ + Malonyl-[acyl-carrier protein] + Octanoyl-ACP (n-C8:0ACP) -> 3-Oxodecanoyl-[acyl-carrier protein] + Acyl carrier protein + CO2  (cytosol)
   Genes: WP_005542267.1 or WP_005542275.1

13. 3-oxoacyl-[acyl-carrier-protein] reductase (n-C10:0), EC 2.3.1.86
   3-Oxodecanoyl-[acyl-carrier protein] + H+ + NADPH <-> (R)-3-Hydroxydecanoyl-[acyl-carrier protein] + NADP+  (cytosol)
   Genes: WP_005538997.1 or WP_005542270.1

14. 3-hydroxyacyl-[acyl-carrier-protein] dehydratase (n-C10:0), EC 4.2.1.59
   (R)-3-Hydroxydecanoyl-[acyl-carrier protein] -> H2O + Trans-Dec-2-enoyl-[acyl-carrier protein]  (cytosol)
   Genes: WP_040883111.1

15. Enoyl-[acyl-carrier-protein] reductase (NADH) (n-C10:0), EC 2.3.1.-
   H+ + NADH + Trans-Dec-2-enoyl-[acyl-carrier protein] -> Decanoyl-ACP (n-C10:0ACP) + NAD+  (cytosol)
   Genes: WP_005542272.1

16. 3-oxoacyl-[acyl-carrier-protein] synthase (n-C12:0), EC 2.3.1.86
   Decanoyl-ACP (n-C10:0ACP) + H+ + Malonyl-[acyl-carrier protein] -> 3-Oxododecanoyl-[acyl-carrier protein] + Acyl carrier protein + CO2  (cytosol)
   Genes: WP_005542267.1 or WP_005542275.1

17. 3-oxoacyl-[acyl-carrier-protein] reductase (n-C12:0), EC 2.3.1.86
   3-Oxododecanoyl-[acyl-carrier protein] + H+ + NADPH <-> (R)-3-Hydroxydodecanoyl-[acyl-carrier protein] + NADP+  (cytosol)
   Genes: WP_005538997.1 or WP_005542270.1

18. 3-hydroxyacyl-[acyl-carrier-protein] dehydratase (n-C12:0), EC 4.2.1.59
   (R)-3-Hydroxydodecanoyl-[acyl-carrier protein] -> H2O + Trans-Dodec-2-enoyl-[acyl-carrier protein]  (cytosol)
   Genes: WP_040883111.1

19. Enoyl-[acyl-carrier-protein] reductase (NADH) (n-C12:0), EC 2.3.1.-
   H+ + NADH + Trans-Dodec-2-enoyl-[acyl-carrier protein] -> Dodecanoyl-ACP (n-C12:0ACP) + NAD+  (cytosol)
   Genes: WP_005542272.1

20. 3-oxoacyl-[acyl-carrier-protein] synthase (n-C14:0), EC 2.3.1.86
   Dodecanoyl-ACP (n-C12:0ACP) + H+ + Malonyl-[acyl-carrier protein] -> 3-Oxotetradecanoyl-[acyl-carrier protein] + Acyl carrier protein + CO2  (cytosol)
   Genes: WP_005542267.1 or WP_005542275.1

21. 3-oxoacyl-[acyl-carrier-protein] reductase (n-C14:0), EC 2.3.1.86
   3-Oxotetradecanoyl-[acyl-carrier protein] + H+ + NADPH <-> (R)-3-Hydroxytetradecanoyl-[acyl-carrier protein] + NADP+  (cytosol)
   Genes: WP_005538997.1 or WP_005542270.1

22. 3-hydroxyacyl-[acyl-carrier-protein] dehydratase (n-C14:0), EC 4.2.1.59
   (R)-3-Hydroxytetradecanoyl-[acyl-carrier protein] -> H2O + Trans-Tetradec-2-enoyl-[acyl-carrier protein]  (cytosol)
   Genes: WP_040883111.1

23. Enoyl-[acyl-carrier-protein] reductase (NADH) (n-C14:0), EC 2.3.1.-
   H+ + NADH + Trans-Tetradec-2-enoyl-[acyl-carrier protein] -> Myristoyl-ACP (n-C14:0ACP) + NAD+  (cytosol)
   Genes: WP_005542272.1

24. 3-oxoacyl-[acyl-carrier-protein] synthase (n-C16:0), EC 2.3.1.86
   H+ + Malonyl-[acyl-carrier protein] + Myristoyl-ACP (n-C14:0ACP) -> 3-Oxohexadecanoyl-[acyl-carrier protein] + Acyl carrier protein + CO2  (cytosol)
   Genes: WP_005542267.1 or WP_005542275.1

25. 3-oxoacyl-[acyl-carrier-protein] reductase (n-C16:0), EC 2.3.1.86
   3-Oxohexadecanoyl-[acyl-carrier protein] + H+ + NADPH <-> R-3-hydroxypalmitoyl-[acyl-carrier protein] + NADP+  (cytosol)
   Genes: WP_005538997.1 or WP_005542270.1

26. 3-hydroxyacyl-[acyl-carrier-protein] dehydratase (n-C16:0), EC 4.2.1.59
   R-3-hydroxypalmitoyl-[acyl-carrier protein] -> H2O + Trans-Hexadec-2-enoyl-[acyl-carrier protein]  (cytosol)
   Genes: WP_040883111.1

27. Enoyl-[acyl-carrier-protein] reductase (NADH) (n-C16:0), EC 1.3.1.9
   H+ + NADH + Trans-Hexadec-2-enoyl-[acyl-carrier protein] -> NAD+ + Palmitoyl-ACP (n-C16:0ACP)  (cytosol)
   Genes: WP_005542272.1

28. 3-oxoacyl-[acyl-carrier-protein] synthase (n-C18:0), EC 2.3.1.41
   H+ + Malonyl-[acyl-carrier protein] + Palmitoyl-ACP (n-C16:0ACP) -> 3-Oxooctadecanoyl-[acyl-carrier protein] + Acyl carrier protein + CO2  (cytosol)
   Genes: WP_005542267.1 or WP_005542275.1

29. 3-oxoacyl-[acyl-carrier-protein] reductase (n-C18:0), EC 1.1.1.100
   3-Oxooctadecanoyl-[acyl-carrier protein] + H+ + NADPH <-> (R)-3-Hydroxyoctadecanoyl-[acyl-carrier protein] + NADP+  (cytosol)
   Genes: WP_005538997.1 or WP_005542270.1

30. 3-hydroxyacyl-[acyl-carrier-protein] dehydratase (n-C18:0), EC 4.2.1.61
   (R)-3-Hydroxyoctadecanoyl-[acyl-carrier protein] -> H2O + Trans-octadec-2-enoyl-[acyl-carrier protein]  (cytosol)
   Genes: WP_040883111.1

31. Enoyl-[acyl-carrier-protein] reductase (NADH) (n-C18:0), EC 1.3.1.9
   H+ + NADH + Trans-octadec-2-enoyl-[acyl-carrier protein] -> NAD+ + Octadecanoyl-ACP (n-C18:0ACP)  (cytosol)
   Genes: WP_005542272.1

32. Acyl-[acyl-carrier-protein] synthetase  (n-C16:0), EC 6.2.1.20
   Acyl carrier protein + ATP + Hexadecanoate (n-C16:0) -> AMP + Palmitoyl-ACP (n-C16:0ACP) + Diphosphate  (cytosol)

33. Acyl-[acyl-carrier-protein] synthetase  (n-C16:1)
   Acyl carrier protein + ATP + Hexadecenoate (n-C16:1) -> AMP + Cis-hexadec-9-enoyl-[acyl-carrier protein] (n-C16:1) + Diphosphate  (cytosol)

34. 3-oxoacyl-[acyl-carrier-protein] synthase (n-C18:1), EC 2.3.1.179
   H+ + Cis-hexadec-9-enoyl-[acyl-carrier protein] (n-C16:1) + Malonyl-[acyl-carrier protein] -> 3-oxo-cis-vacc-11-enoyl-[acyl-carrier protein] + Acyl carrier protein + CO2  (cytosol)
   Genes: WP_005542267.1 or WP_005542275.1

35. 3-oxoacyl-[acyl-carrier-protein] reductase (n-C18:1), EC 1.1.1.100
   3-oxo-cis-vacc-11-enoyl-[acyl-carrier protein] + H+ + NADPH -> (R)-3-hydroxy-cis-vacc-11-enoyl-[acyl-carrier protein] + NADP+  (cytosol)
   Genes: WP_005538997.1 or WP_005542270.1

36. 3-hydroxyacyl-[acyl-carrier-protein] dehydratase (n-C18:1), EC 4.2.1.61
   (R)-3-hydroxy-cis-vacc-11-enoyl-[acyl-carrier protein] -> H2O + Trans-3-cis-11-vacceoyl-[acyl-carrier protein]  (cytosol)
   Genes: WP_040883111.1

37. Enoyl-[acyl-carrier-protein] reductase (NADH) (n-C18:1), EC 1.3.1.9
   H+ + NADH + Trans-3-cis-11-vacceoyl-[acyl-carrier protein] -> NAD+ + Cis-octadec-11-enoyl-[acyl-carrier protein] (n-C18:1)  (cytosol)
   Genes: WP_005542272.1

38. Acyl-[acyl-carrier-protein] synthetase  (n-C18:1)
   Acyl carrier protein + ATP + Octadecenoate (n-C18:1) -> AMP + Cis-octadec-11-enoyl-[acyl-carrier protein] (n-C18:1) + Diphosphate  (cytosol)

39. Acyl-[acyl-carrier-protein] synthetase  (n-C10:0), EC 6.2.1.20
   Acyl carrier protein + ATP + Decanoate (n-C10:0) -> AMP + Decanoyl-ACP (n-C10:0ACP) + Diphosphate  (cytosol)

40. Acyl-[acyl-carrier-protein] synthetase  (n-C8:0), EC 6.2.1.
   Acyl carrier protein + ATP + Octanoate (n-C8:0) -> AMP + Octanoyl-ACP (n-C8:0ACP) + Diphosphate  (cytosol)

41. Trans-2-decenoyl-ACP isomerase
   Trans-Dec-2-enoyl-[acyl-carrier protein] <-> Cis-dec-3-enoyl-[acyl-carrier protein] (n-C10:1)  (cytosol)

42. 3-oxoacyl-[acyl-carrier-protein] synthase (n-C12:1), EC 2.3.1.41
   Cis-dec-3-enoyl-[acyl-carrier protein] (n-C10:1) + H+ + Malonyl-[acyl-carrier protein] -> 3-oxo-cis-dodec-5-enoyl-[acyl-carrier protein] + Acyl carrier protein + CO2  (cytosol)
   Genes: WP_005542267.1 or WP_005542275.1

43. 3-oxoacyl-[acyl-carrier-protein] reductase (n-C12:1), EC 1.1.1.100
   3-oxo-cis-dodec-5-enoyl-[acyl-carrier protein] + H+ + NADPH -> (R)-3-hydroxy-cis-dodec-5-enoyl-[acyl-carrier protein] + NADP+  (cytosol)
   Genes: WP_005538997.1 or WP_005542270.1

44. 3-hydroxyacyl-[acyl-carrier-protein] dehydratase (n-C12:1), EC 4.2.1.61
   (R)-3-hydroxy-cis-dodec-5-enoyl-[acyl-carrier protein] -> H2O + Trans-3-cis-5-dodecenoyl-[acyl-carrier protein]  (cytosol)
   Genes: WP_040883111.1

45. Enoyl-[acyl-carrier-protein] reductase (NADH) (n-C12:1), EC 1.3.1.9
   H+ + NADH + Trans-3-cis-5-dodecenoyl-[acyl-carrier protein] -> Cis-dodec-5-enoyl-[acyl-carrier protein] (n-C12:1) + NAD+  (cytosol)
   Genes: WP_005542272.1

46. 3-oxoacyl-[acyl-carrier-protein] synthase (n-C14:1), EC 2.3.1.41
   Cis-dodec-5-enoyl-[acyl-carrier protein] (n-C12:1) + H+ + Malonyl-[acyl-carrier protein] -> 3-oxo-cis-myristol-7-eoyl-[acyl-carrier protein] + Acyl carrier protein + CO2  (cytosol)
   Genes: WP_005542267.1 or WP_005542275.1

47. 3-oxoacyl-[acyl-carrier-protein] reductase (n-C14:1), EC 1.1.1.100
   3-oxo-cis-myristol-7-eoyl-[acyl-carrier protein] + H+ + NADPH -> (R)-3-hydroxy-cis-myristol-7-eoyl-[acyl-carrier protein] + NADP+  (cytosol)
   Genes: WP_005538997.1 or WP_005542270.1

48. 3-hydroxyacyl-[acyl-carrier-protein] dehydratase (n-C14:1), EC 4.2.1.61
   (R)-3-hydroxy-cis-myristol-7-eoyl-[acyl-carrier protein] -> H2O + Trans-3-cis-7-myristoleoyl-[acyl-carrier protein]  (cytosol)
   Genes: WP_040883111.1

49. Enoyl-[acyl-carrier-protein] reductase (NADH) (n-C14:1), EC 1.3.1.9
   H+ + NADH + Trans-3-cis-7-myristoleoyl-[acyl-carrier protein] -> NAD+ + Cis-tetradec-7-enoyl-[acyl-carrier protein] (n-C14:1)  (cytosol)
   Genes: WP_005542272.1

50. 3-oxoacyl-[acyl-carrier-protein] synthase (n-C16:1), EC 2.3.1.41
   H+ + Malonyl-[acyl-carrier protein] + Cis-tetradec-7-enoyl-[acyl-carrier protein] (n-C14:1) -> 3-oxo-cis-palm-9-eoyl-[acyl-carrier protein] + Acyl carrier protein + CO2  (cytosol)
   Genes: WP_005542267.1 or WP_005542275.1

51. 3-oxoacyl-[acyl-carrier-protein] reductase (n-C16:1), EC 1.1.1.100
   3-oxo-cis-palm-9-eoyl-[acyl-carrier protein] + H+ + NADPH -> (R)-3-hydroxy-cis-palm-9-eoyl-[acyl-carrier protein] + NADP+  (cytosol)
   Genes: WP_005538997.1 or WP_005542270.1

52. 3-hydroxyacyl-[acyl-carrier-protein] dehydratase (n-C16:1), EC 4.2.1.61
   (R)-3-hydroxy-cis-palm-9-eoyl-[acyl-carrier protein] -> H2O + Trans-3-cis-9-palmitoleoyl-[acyl-carrier protein]  (cytosol)
   Genes: WP_040883111.1

53. Enoyl-[acyl-carrier-protein] reductase (NADH) (n-C16:1), EC 1.3.1.9
   H+ + NADH + Trans-3-cis-9-palmitoleoyl-[acyl-carrier protein] -> Cis-hexadec-9-enoyl-[acyl-carrier protein] (n-C16:1) + NAD+  (cytosol)
   Genes: WP_005542272.1

54. D-alanine-D-alanine ligase (reversible), EC 6.3.2.4
   2 D-Alanine + ATP <-> ADP + D-Alanyl-D-alanine + H+ + Phosphate  (cytosol)
   Genes: WP_040882332.1

55. UDP-N-acetylmuramoyl-L-alanyl-D-glutamyl-meso-2,6-diaminopimeloyl-D-alanyl-D-alanine synthetase, EC 6.3.2.10
   D-Alanyl-D-alanine + ATP + UDP-N-acetylmuramoyl-L-alanyl-D-gamma-glutamyl-meso-2,6-diaminopimelate -> ADP + H+ + Phosphate + UDP-N-acetylmuramoyl-L-alanyl-D-glutamyl-meso-2,6-diaminopimeloyl-D-alanyl-D-alanine  (cytosol)
   Genes: WP_005540208.1

56. Phospho-N-acetylmuramoyl-pentapeptide-transferase (meso-2,6-diaminopimelate), EC 2.7.8.13
   Undecaprenyl phosphate + UDP-N-acetylmuramoyl-L-alanyl-D-glutamyl-meso-2,6-diaminopimeloyl-D-alanyl-D-alanine -> Undecaprenyl-diphospho-N-acetylmuramoyl-L-alanyl-D-glutamyl-meso-2,6-diaminopimeloyl-D-alanyl-D-alanine + UMP  (cytosol)

57. UDP-N-acetylglucosamine-N-acetylmuramyl-(pentapeptide)pyrophosphoryl-undecaprenol N-acetylglucosamine transferase, EC 2.4.1.227
   UDP-N-acetyl-D-glucosamine + Undecaprenyl-diphospho-N-acetylmuramoyl-L-alanyl-D-glutamyl-meso-2,6-diaminopimeloyl-D-alanyl-D-alanine -> H+ + Undecaprenyl-diphospho-N-acetylmuramoyl-(N-acetylglucosamine)-L-ala-D-glu-meso-2,6-diaminopimeloyl-D-ala-D-ala + UDP  (cytosol)
   Genes: WP_005541389.1

58. Fatty-acid-CoA ligase (decanoate transport via vectoral Co-A coupling)
   ATP [cytosol] + CoA [cytosol] + Decanoate (n-C10:0) [periplasm] + H+ [periplasm] -> AMP [cytosol] + Decanoyl-CoA (n-C10:0CoA) [cytosol] + H+ [cytosol] + Diphosphate [cytosol]
   Genes: WP_005539170.1

59. Fatty-acid-CoA thioesterase (decanoate), EC 3.1.2.2
   Decanoyl-CoA (n-C10:0CoA) + H2O -> CoA + Decanoate (n-C10:0) + H+  (cytosol)

60. Fatty-acid-CoA ligase (dodecanoate transport via vectoral Co-A coupling)
   ATP [cytosol] + CoA [cytosol] + Dodecanoate (n-C12:0) [periplasm] + H+ [periplasm] -> AMP [cytosol] + Dodecanoyl-CoA (n-C12:0CoA) [cytosol] + H+ [cytosol] + Diphosphate [cytosol]
   Genes: WP_005539170.1

61. Fatty-acid-CoA thioesterase (dodecanoate), EC 3.1.2.2
   Dodecanoyl-CoA (n-C12:0CoA) + H2O -> CoA + Dodecanoate (n-C12:0) + H+  (cytosol)

62. Fatty-acid-CoA ligase (tetradecanoate transport via vectoral Co-A coupling)
   ATP [cytosol] + CoA [cytosol] + H+ [periplasm] + Tetradecanoate (n-C14:0) [periplasm] -> AMP [cytosol] + H+ [cytosol] + Diphosphate [cytosol] + Tetradecanoyl-CoA (n-C14:0CoA) [cytosol]
   Genes: WP_005539170.1

63. Fatty-acid-CoA thioesterase (tetradecanoate), EC 3.1.2.2
   H2O + Tetradecanoyl-CoA (n-C14:0CoA) -> CoA + H+ + Tetradecanoate (n-C14:0)  (cytosol)

64. Fatty-acid-CoA ligase (tetradecenoate transport via vectoral Co-A coupling)
   ATP [cytosol] + CoA [cytosol] + H+ [periplasm] + Tetradecenoate (n-C14:1) [periplasm] -> AMP [cytosol] + H+ [cytosol] + Diphosphate [cytosol] + Tetradecenoyl-CoA (n-C14:1CoA) [cytosol]
   Genes: WP_005539170.1

65. Fatty-acid-CoA thioesterase (tetradecenoate)
   H2O + Tetradecenoyl-CoA (n-C14:1CoA) -> CoA + H+ + Tetradecenoate (n-C14:1)  (cytosol)

66. Fatty-acid-CoA ligase (hexadecanoate transport via vectoral Co-A coupling)
   ATP [cytosol] + CoA [cytosol] + H+ [periplasm] + Hexadecanoate (n-C16:0) [periplasm] -> AMP [cytosol] + H+ [cytosol] + Palmitoyl-CoA (n-C16:0CoA) [cytosol] + Diphosphate [cytosol]
   Genes: WP_005539170.1

67. Fatty-acid-CoA thioesterase (hexadecanoate), EC 3.1.2.22
   H2O + Palmitoyl-CoA (n-C16:0CoA) -> CoA + H+ + Hexadecanoate (n-C16:0)  (cytosol)

68. Fatty-acid-CoA ligase (hexadecenoate transport via vectoral Co-A coupling)
   ATP [cytosol] + CoA [cytosol] + H+ [periplasm] + Hexadecenoate (n-C16:1) [periplasm] -> AMP [cytosol] + H+ [cytosol] + Hexadecenoyl-CoA (n-C16:1CoA) [cytosol] + Diphosphate [cytosol]
   Genes: WP_005539170.1

69. Fatty-acid-CoA thioesterase (hexadecenoate)
   H2O + Hexadecenoyl-CoA (n-C16:1CoA) -> CoA + H+ + Hexadecenoate (n-C16:1)  (cytosol)

70. Fatty-acid-CoA ligase (octadecanoate transport via vectoral Co-A coupling)
   ATP [cytosol] + CoA [cytosol] + H+ [periplasm] + Octadecanoate (n-C18:0) [periplasm] -> AMP [cytosol] + H+ [cytosol] + Diphosphate [cytosol] + Stearoyl-CoA (n-C18:0CoA) [cytosol]
   Genes: WP_005539170.1

71. Fatty-acid-CoA ligase (octadecenoate transport via vectoral Co-A coupling)
   ATP [cytosol] + CoA [cytosol] + H+ [periplasm] + Octadecenoate (n-C18:1) [periplasm] -> AMP [cytosol] + H+ [cytosol] + Octadecenoyl-CoA (n-C18:1CoA) [cytosol] + Diphosphate [cytosol]
   Genes: WP_005539170.1

72. Fatty-acid-CoA thioesterase (octadecenoate)
   H2O + Octadecenoyl-CoA (n-C18:1CoA) -> CoA + H+ + Octadecenoate (n-C18:1)  (cytosol)

73. Fatty-acid-CoA ligase (hexanoate transport via vectoral Co-A coupling)
   ATP [cytosol] + CoA [cytosol] + H+ [periplasm] + Hexanoate (n-C6:0) [periplasm] -> AMP [cytosol] + H+ [cytosol] + Hexanoyl-CoA (n-C6:0CoA) [cytosol] + Diphosphate [cytosol]
   Genes: WP_005539170.1

74. Fatty-acid-CoA ligase (octanoate transport via vectoral Co-A coupling)
   ATP [cytosol] + CoA [cytosol] + H+ [periplasm] + Octanoate (n-C8:0) [periplasm] -> AMP [cytosol] + H+ [cytosol] + Octanoyl-CoA (n-C8:0CoA) [cytosol] + Diphosphate [cytosol]
   Genes: WP_005539170.1

75. Fatty-acid-CoA thioesterase (octanoate)
   H2O + Octanoyl-CoA (n-C8:0CoA) -> CoA + H+ + Octanoate (n-C8:0)  (cytosol)

76. Glucosamine-1-phosphate N-acetyltransferase, EC 2.3.1.157
   Acetyl-CoA + D-Glucosamine 1-phosphate -> N-Acetyl-D-glucosamine 1-phosphate + CoA + H+  (cytosol)
   Genes: WP_005539989.1 or WP_005540768.1

77. UDP-N-acetylglucosamine diphosphorylase, EC 2.7.7.23
   N-Acetyl-D-glucosamine 1-phosphate + H+ + UTP -> Diphosphate + UDP-N-acetyl-D-glucosamine  (cytosol)
   Genes: WP_005539989.1 or WP_005540768.1

78. UDP-N-acetylglucosamine 1-carboxyvinyltransferase, EC 2.5.1.7
   Phosphoenolpyruvate + UDP-N-acetyl-D-glucosamine -> Phosphate + UDP-N-acetyl-3-O-(1-carboxyvinyl)-D-glucosamine  (cytosol)
   Genes: WP_005540232.1

79. UDP-N-acetylenolpyruvoylglucosamine reductase, EC 1.3.1.98
   H+ + NADPH + UDP-N-acetyl-3-O-(1-carboxyvinyl)-D-glucosamine -> NADP+ + UDP-N-acetylmuramate  (cytosol)
   Genes: WP_005539773.1

80. UDP-N-acetylmuramoyl-L-alanine synthetase, EC 6.3.2.8
   L-Alanine + ATP + UDP-N-acetylmuramate -> ADP + H+ + Phosphate + UDP-N-acetylmuramoyl-L-alanine  (cytosol)
   Genes: WP_005540832.1

81. UDP-N-acetylmuramoyl-L-alanyl-D-glutamate synthetase, EC 6.3.2.9
   ATP + D-Glutamate + UDP-N-acetylmuramoyl-L-alanine -> ADP + H+ + Phosphate + UDP-N-acetylmuramoyl-L-alanyl-D-glutamate  (cytosol)
   Genes: WP_005540008.1

82. UDP-N-acetylmuramoyl-L-alanyl-D-glutamyl-meso-2,6-diaminopimelate synthetase, EC 6.3.2.13
   Meso-2,6-Diaminoheptanedioate + ATP + UDP-N-acetylmuramoyl-L-alanyl-D-glutamate -> ADP + H+ + Phosphate + UDP-N-acetylmuramoyl-L-alanyl-D-gamma-glutamyl-meso-2,6-diaminopimelate  (cytosol)
   Genes: WP_005540209.1

83. Alpha-D-glucose cytidylyltransferase, EC 2.7.7.33
   CTP + D-Glucose 1-phosphate + H+ <-> Diphosphate + CDP-glucose  (cytosol)
   Genes: WP_005539128.1

84. CDP glucose 4 6 dehydratase, EC 4.2.1.45
   CDP-glucose -> H2O + CDP-4-dehydro-6-deoxy-D-glucose  (cytosol)

85. CDP 4 dehydro 6 deoxyglucose reductase
   H+ + NADH + CDP-4-dehydro-6-deoxy-D-glucose -> H2O + NAD+ + CDP-4-dehydro-3-6-dideoxy-D-glucose  (cytosol)

86. CDP abequose synthase
   H+ + NADH + CDP-4-dehydro-3-6-dideoxy-D-glucose -> NAD+ + CDP-abequose  (cytosol)

87. Abequosyl transferase
   CDP-abequose + Undecaprenyl diphosphate galactose-rhamnose-mannose -> CDP + H+ + Undecaprenyl diphosphate galactose-rhamnose-mannose-abequose  (cytosol)

88. O-antigen Acetyl-Transferase
   Acetyl-CoA + Undecaprenyl diphosphate galactose-rhamnose-mannose-abequose -> CoA + Undecaprenyl diphosphate galactose-rhamnose-mannose-abequose-acetyl  (cytosol)

89. Glucose-1-phosphate thymidylyltransferase, EC 2.7.7.24
   DTTP + D-Glucose 1-phosphate + H+ -> DTDPglucose + Diphosphate  (cytosol)
   Genes: WP_005539128.1 or WP_005539381.1 or WP_005540780.1

90. DTDPglucose 4,6-dehydratase, EC 4.2.1.46
   DTDPglucose -> DTDP-4-dehydro-6-deoxy-D-glucose + H2O  (cytosol)
   Genes: WP_005539494.1 or WP_005539992.1 or WP_040882462.1

91. DTDP-4-dehydrorhamnose 3,5-epimerase, EC 5.1.3.13
   DTDP-4-dehydro-6-deoxy-D-glucose -> DTDP-4-dehydro-6-deoxy-L-mannose  (cytosol)
   Genes: WP_005539496.1

92. DTDP-4-dehydrorhamnose reductase, EC 1.1.1.133
   DTDP-4-dehydro-6-deoxy-L-mannose + H+ + NADPH -> DTDP-L-rhamnose + NADP+  (cytosol)
   Genes: WP_005540632.1

93. Rhamnosyl transferase
   DTDP-L-rhamnose + Undecaprenyl diphosphate galactose -> DTDP + H+ + Undecaprenyl diphosphate galactose-rhamnose  (cytosol)

94. Mannosyl transferase
   GDP-D-mannose + Undecaprenyl diphosphate galactose-rhamnose -> GDP + H+ + Undecaprenyl diphosphate galactose-rhamnose-mannose  (cytosol)

95. UTP-glucose-1-phosphate uridylyltransferase (irreversible), EC 2.7.7.9
   D-Glucose 1-phosphate + H+ + UTP -> Diphosphate + UDPglucose  (cytosol)
   Genes: WP_005540768.1

96. UDPglucose 6-dehydrogenase, EC 1.1.1.22
   H2O + 2 NAD+ + UDPglucose -> 3 H+ + 2 NADH + UDP-D-glucuronate  (cytosol)
   Genes: WP_005539508.1

97. Glutamate racemase, EC 5.1.1.3
   D-Glutamate <-> L-Glutamate  (cytosol)
   Genes: WP_005540533.1

98. Murein D,D-carboxypeptidase (murein5p3p) (periplasm), EC 3.4.16.4
   H2O + Two linked disacharide pentapeptide and tripeptide murein units (uncrosslinked, middle of chain) -> D-Alanine + Two linked disacharide tetrapeptide and tripeptide murein units (uncrosslinked, middle of chain)  (extracellular space)
   Genes: WP_005541413.1

99. Murein polymerizing transglycosylase
   2 Undecaprenyl-diphospho-N-acetylmuramoyl-(N-acetylglucosamine)-L-ala-D-glu-meso-2,6-diaminopimeloyl-D-ala-D-ala -> 2 H+ + Two linked disacharide pentapeptide murein units (uncrosslinked, middle of chain) + 2 Undecaprenyl diphosphate  (extracellular space)
   Genes: WP_040882241.1

100. Murein crosslinking transpeptidase 1A:(A2pm->D-ala) (periplasm)
   Two linked disacharide pentapeptide murein units (uncrosslinked, middle of chain) -> D-Alanine + Two disacharide linked murein units, pentapeptide crosslinked tetrapeptide (A2pm->D-ala) (middle of chain)  (extracellular space)
   Genes: WP_040882241.1

101. Murein D,D-carboxypeptidase (murein5px4p) (periplasm), EC 3.4.16.4
   H2O + Two disacharide linked murein units, pentapeptide crosslinked tetrapeptide (A2pm->D-ala) (middle of chain) -> D-Alanine + Two disacharide linked murein units, tetrapeptide corsslinked tetrapeptide (A2pm->D-ala) (middle of chain)  (extracellular space)
   Genes: WP_005541413.1

102. Murein crosslinking transpeptidase 1B:(A2pm->A2pm) (periplasm)
   Two linked disacharide pentapeptide murein units (uncrosslinked, middle of chain) -> D-Alanyl-D-alanine + Two disacharide linked murein units, pentapeptide corsslinked tripeptide (A2pm->A2pm) (middle of chain)  (extracellular space)
   Genes: WP_040882241.1

103. Murein D,D-carboxypeptidase (murein5p5p) (periplasm), EC 3.4.16.4
   H2O + Two linked disacharide pentapeptide murein units (uncrosslinked, middle of chain) -> D-Alanine + Two linked disacharide pentapeptide and tetrapeptide murein units (uncrosslinked, middle of chain)  (extracellular space)
   Genes: WP_005541413.1

104. Murein D,D-carboxypeptidase (murein5p4p) (periplasm), EC 3.4.16.4
   H2O + Two linked disacharide pentapeptide and tetrapeptide murein units (uncrosslinked, middle of chain) -> D-Alanine + Two linked disacharide tetrapeptide murein units (uncrosslinked, middle of chain)  (extracellular space)
   Genes: WP_005541413.1

105. Murein polymerizing transglycosylase 2 (three linked units)
   Two linked disacharide pentapeptide murein units (uncrosslinked, middle of chain) + Undecaprenyl-diphospho-N-acetylmuramoyl-(N-acetylglucosamine)-L-ala-D-glu-meso-2,6-diaminopimeloyl-D-ala-D-ala -> H+ + Three linked disacharide pentapeptide murein units (uncrosslinked, middle of chain) + Undecaprenyl diphosphate  (extracellular space)
   Genes: WP_040882241.1

106. Murein crosslinking transpeptidase 1A:(A2pm->D-ala) (periplasm)
   Three linked disacharide pentapeptide murein units (uncrosslinked, middle of chain) -> 2 D-Alanine + Three disacharide linked murein units (pentapeptide crosslinked tetrapeptide (A2pm->D-ala) tetrapeptide corsslinked tetrapeptide (A2pm->D-ala)) (middle of chain)  (extracellular space)
   Genes: WP_040882241.1

107. Murein D,D-carboxypeptidase (murein5px4px4p) (periplasm), EC 3.4.16.4
   H2O + Three disacharide linked murein units (pentapeptide crosslinked tetrapeptide (A2pm->D-ala) tetrapeptide corsslinked tetrapeptide (A2pm->D-ala)) (middle of chain) -> D-Alanine + Three disacharide linked murein units (tetrapeptide crosslinked tetrapeptide (A2pm->D-ala) & tetrapeptide corsslinked tetrapeptide (A2pm->D-ala)) (middle of chain)  (extracellular space)
   Genes: WP_005541413.1

108. Undecaprenyl-diphosphatase (periplasm)
   H2O + Undecaprenyl diphosphate -> H+ + Phosphate + Undecaprenyl phosphate  (extracellular space)
   Genes: WP_005541633.1

109. Phosphoglucosamine mutase, EC 5.4.2.10
   D-Glucosamine 1-phosphate <-> D-Glucosamine 6-phosphate  (cytosol)
   Genes: WP_005540630.1

110. Undecaprenyl-diphosphatase
   H2O + Undecaprenyl diphosphate -> H+ + Phosphate + Undecaprenyl phosphate  (cytosol)
   Genes: WP_005541633.1

111. Undecaprenol-phosphate galactosephosphotransferase
   2 H+ + Undecaprenyl phosphate + UDPgalactose -> UMP + Undecaprenyl diphosphate galactose  (cytosol)

112. GDP-mannose phyrophosphatase, EC 3.6.1.21
   GDP-D-mannose + H2O -> GMP + 2 H+ + D-Mannose 1-phosphate  (cytosol)

113. Mannose-1-phosphate guanylyltransferase (GDP), EC 2.7.7.22
   GDP + H+ + D-Mannose 1-phosphate -> GDP-D-mannose + Phosphate  (cytosol)
   Genes: WP_005539373.1

Subsystem: Cell Envelope Biosynthesis